One subsystem of 1596.253 (emmamglass/ProbioticsAndWomensHealth), a genome-scale metabolic model of Lactobacillus gasseri: 4 reactions and 5 genes.
The model file names no subsystems; reactions are grouped by the subsystem or pathway that their identifiers have in BiGG, VMH, KEGG or MetaCyc, so a group may be only a fragment of its pathway.
Identifiers like lga:LGAS_0507 are KEGG genes, often of other species, which seem to stand in for this genome's matching genes.

- D-Glutamine + H2O -> D-Glutamate + NH3 in the cytosol. D-Glutamine amidohydrolase (EC 3.5.1.2, 3.5.1.35, 3.5.1.38), encoded by lga:LGAS_0507.
- UDP-N-acetylmuramoyl-L-alanine + ATP + D-Glutamate -> UDP-N-acetylmuramoyl-L-alanyl-D-glutamate + ADP + Phosphate + H+ in the cytosol. UDP-N-acetylmuramoyl-L-alanine:D-glutamate ligase(ADP-forming) (EC 6.3.2.9), encoded by lga:LGAS_1205.
- L-Glutamate <-> D-Glutamate in the cytosol. Glutamate Racemase (EC 5.1.1.3), encoded by lga:LGAS_0429.
- ATP + L-Alanine + UDP-MurNAc -> ADP + Phosphate + H+ + UDP-N-acetylmuramoyl-L-alanine in the cytosol. UDP-N-acetylmuramate:L-alanine ligase (ADP-forming) (EC 6.3.2.8), encoded by lga:LGAS_1427 or rha:RHA1_ro01087.

Genes: lga:LGAS_0507, lga:LGAS_1205, lga:LGAS_0429, lga:LGAS_1427, rha:RHA1_ro01087

Subsystem: D-Glutamine and D-glutamate metabolism